photorespiration in Brevundimonas naejangsanensis
Subsystem of Brevundimonas-naejangsanensis (paromita98/RECONSTRUCTION-OF-GENOME-SCALE-METABOLIC-MODEL), a genome-scale metabolic model of Brevundimonas naejangsanensis. It holds 4 reactions and 2 genes.

1. Glycolate:NAD+ oxidoreductase (rxn00512_c0), EC 1.1.1.29
   NAD + Glycolate -> H+ + Glyoxalate + NADH  (cytosol)
   Genes: NZ_CP032707_1_980260_979289
   KEGG R00717; MetaNetX MNXR100331

2. D-Glycerate:NAD+ 2-oxidoreductase (rxn01011_c0), EC 1.1.1.29
   NAD + Glycerate <-> H+ + NADH + Hydroxypyruvate  (cytosol)
   KEGG R01388; MetaNetX MNXR100325

3. 5,10-Methylenetetrahydrofolate:glycine hydroxymethyltransferase (rxn00692_c0), EC 2.1.2.1
   H2O + Glycine + 5-10-Methylenetetrahydrofolate <-> L-Serine + Tetrahydrofolate  (cytosol)
   Genes: NZ_CP032707_1_2804853_2803588
   KEGG R00945; MetaNetX MNXR100142

4. 5,10-methylenetetrahydromethanopterin:glycine hydroxymethyltransferase (rxn15964_c0), EC 2.1.2.1
   L-Serine + H4MPT -> H2O + Glycine + 5,10-Methylenetetrahydromethanopterin  (cytosol)
   Genes: NZ_CP032707_1_2804853_2803588